Cardiolipin Biosynthesis CL(16:0/18:1(9Z)/16:1(9Z)/16:0) (SMP0027211, PW028088)

Organism: Homo sapiens
Category: Metabolite Pathway / Metabolic

Description
Cardiolipin (CL) is an important component of the inner mitochondrial membrane where it constitutes about 20% of the total lipid composition. It is essential for the optimal function of numerous enzymes that are involved in mitochondrial energy metabolism. (Wikipedia) Cardiolipin biosynthesis occurs mainly in the mitochondria, but there also exists an alternative synthesis route for CDP-diacylglycerol that takes place in the endoplasmic reticulum. This second route may supplement this pathway. All membrane-localized enzymes are coloured dark green in the image. First, dihydroxyacetone phosphate (or glycerone phosphate) from glycolysis is used by the cytosolic enzyme glycerol-3-phosphate dehydrogenase [NAD(+)] to synthesize sn-glycerol 3-phosphate. Second, the mitochondrial outer membrane enzyme glycerol-3-phosphate acyltransferase esterifies an acyl-group to the sn-1 position of sn-glycerol 3-phosphate to form 1-acyl-sn-glycerol 3-phosphate (lysophosphatidic acid or LPA). Third, the enzyme 1-acyl-sn-glycerol-3-phosphate acyltransferase converts LPA into phosphatidic acid (PA or 1,2-diacyl-sn-glycerol 3-phosphate) by esterifying an acyl-group to the sn-2 position of the glycerol backbone. PA is then transferred to the inner mitochondrial membrane to continue cardiolipin synthesis. Fourth, magnesium-dependent phosphatidate cytidylyltransferase catalyzes the conversion of PA into CDP-diacylglycerol. Fifth, CDP-diacylglycerol--glycerol-3-phosphate 3-phosphatidyltransferase synthesizes phosphatidylglycerophosphate (PGP). Sixth, phosphatidylglycerophosphatase and protein-tyrosine phosphatase dephosphorylates PGP to form phosphatidylglycerol (PG). Last, cardiolipin synthase catalyzes the synthesis of cardiolipin by transferring a phosphatidyl group from a second CDP-diacylglycerol to PG. It requires a divalent metal cation cofactor.

Reactions
1. NADH + Dihydroxyacetone phosphate + Hydrogen Ion => NAD + Glycerol 3-phosphate; catalysed by Glycerol-3-phosphate dehydrogenase [NAD(+)], cytoplasmic (GPD1)
2. Palmityl-CoA + Glycerol 3-phosphate => Coenzyme A + LPA(16:0/0:0); catalysed by Glycerol-3-phosphate acyltransferase 1, mitochondrial (GPAM)
3. Oleoyl-CoA + LPA(16:0/0:0) => Coenzyme A + PA(16:0/18:1(9Z)); catalysed by 1-acyl-sn-glycerol-3-phosphate acyltransferase epsilon (AGPAT5)
4. PA(16:0/18:1(9Z)) + Cytidine triphosphate => CDP-DG(16:0/18:1(9Z)) + Pyrophosphate; catalysed by Phosphatidate cytidylyltransferase 2 (CDS2); EC 2.7.7.41
5. CDP-DG(16:0/18:1(9Z)) + Glycerol 3-phosphate => Cytidine monophosphate + PGP(16:0/18:1(9Z)); catalysed by CDP-diacylglycerol--glycerol-3-phosphate 3-phosphatidyltransferase, mitochondrial (PGS1); EC 2.7.8.5
6. Water + PGP(16:0/18:1(9Z)) => PG(16:0/18:1(9Z)) + Phosphate; catalysed by Phosphatidylglycerophosphatase and protein-tyrosine phosphatase 1 (PTPMT1)
7. PG(16:0/18:1(9Z)) + CDP-DG(16:1(9Z)/16:0) => Cytidine monophosphate + CL(16:0/18:1(9Z)/16:1(9Z)/16:0); catalysed by Cardiolipin synthase (CRLS1)

Linked pathways
Glycolysis via Dihydroxyacetone phosphate

Proteins
Phosphatidate cytidylyltransferase 2 (CDS2, O95674); Cardiolipin synthase (CRLS1, Q9UJA2); CDP-diacylglycerol--glycerol-3-phosphate 3-phosphatidyltransferase, mitochondrial (PGS1, Q32NB8); Glycerol-3-phosphate acyltransferase 1, mitochondrial (GPAM, Q9HCL2); Glycerol-3-phosphate dehydrogenase [NAD(+)], cytoplasmic (GPD1, P21695); Phosphatidylglycerophosphatase and protein-tyrosine phosphatase 1 (PTPMT1, Q8WUK0); 1-acyl-sn-glycerol-3-phosphate acyltransferase epsilon (AGPAT5, Q9NUQ2)

Metabolites
CDP-DG(16:0/18:1(9Z)); CDP-DG(16:1(9Z)/16:0); CL(16:0/18:1(9Z)/16:1(9Z)/16:0); Coenzyme A; Cytidine monophosphate; Cytidine triphosphate; Dihydroxyacetone phosphate; Glycerol 3-phosphate; Hydrogen Ion; LPA(16:0/0:0); NAD; NADH; Oleoyl-CoA; PA(16:0/18:1(9Z)); PG(16:0/18:1(9Z)); PGP(16:0/18:1(9Z)); Palmityl-CoA; Phosphate; Pyrophosphate; Water

References
PMID 16678169, PMID 21173190, PMID 22409430, PMID 18238778, PMID 16460752, PMID 24549054, PMID 7772607, PMID 14702039, PMID 17974005